16bestgem Phytophthora infestans: PWY-8346
Organism: Phytophthora infestans
4 reactions and 8 genes.

1. L-glutamate:ferredoxin oxidoreductase (transaminating)
   2-oxoglutarate + L-glutamine + 2 a reduced ferredoxin [iron-sulfur] cluster + 2 H+ -> 2 L-glutamate + 2 an oxidized ferredoxin [iron-sulfur] cluster  (cytosol)
   Genes: (PITG_16280T0 and PITG_12037T0) or (PITG_07380T0)

2. 4-Aminobutanoate:2-oxoglutarate aminotransferase
   4-aminobutanoate + 2-oxoglutarate <-> L-glutamate + succinate semialdehyde  (cytosol)
   Genes: (PITG_00623T0) or (PITG_05225T0)

3. L-Glutamate 1-carboxy-lyase
   H+ + L-glutamate -> CO2 + 4-aminobutanoate  (cytosol)
   Genes: PITG_02594T0

4. Succinate-semialdehyde:NAD+ oxidoreductase
   succinate semialdehyde + H2O + NAD+ -> succinate + NADH + 2 H+  (cytosol)
   Genes: (PITG_01549T0) or (PITG_01909T0)

Genes: PITG_00623T0, PITG_05225T0, PITG_16280T0, PITG_12037T0, PITG_07380T0, PITG_02594T0, PITG_01549T0, PITG_01909T0